Campylobacter jejuni subsp. jejuni CF93-6 (ModelSEED/ProjectNotebooks): One carbon pool by folate
Organism: Campylobacter jejuni subsp. jejuni
7 reactions and 4 genes.
The model file names no subsystems; reactions are grouped by the subsystem or pathway that their identifiers have in BiGG, VMH, KEGG or MetaCyc, so a group may be only a fragment of its pathway.

1. 5-methyltetrahydrofolate:NADP+ oxidoreductase (rxn00910), EC 1.5.1.20
   NADP + 5-Methyltetrahydrofolate <-> 5-10-Methylenetetrahydrofolate + NADPH + H+  (cytosol)
   Genes: peg_16

2. 5,10-methylenetetrahydrofolate:NADP+ oxidoreductase (rxn00907), EC 1.5.1.5
   NADP + 5-10-Methylenetetrahydrofolate <-> 5-10-Methenyltetrahydrofolate + NADPH  (cytosol)
   Genes: peg_872

3. 5,10-Methenyltetrahydrofolate 5-hydrolase(decyclizing) (rxn01211), EC 3.5.4.9
   H2O + 5-10-Methenyltetrahydrofolate <-> 10-Formyltetrahydrofolate + H+  (cytosol)
   Genes: peg_872

4. 5-methyltetrahydrofolate:NAD+ oxidoreductase (rxn04954), EC 1.5.1.20
   NAD + 5-Methyltetrahydrofolate <-> NADH + 5-10-Methylenetetrahydrofolate + H+  (cytosol)
   Genes: peg_16

5. 5-Formyltetrahydrofolate cyclo-ligase (ADP-forming) (rxn01653), EC 6.3.3.2
   5-Formyltetrahydrofolate + ATP -> Phosphate + 5-10-Methenyltetrahydrofolate + ADP  (cytosol)
   Genes: peg_1760

6. 5,6,7,8-Tetrahydrofolate:NADP+ oxidoreductase (rxn00686), EC 1.5.1.3
   Tetrahydrofolate + NADP <-> Dihydrofolate + NADPH + H+  (cytosol)
   Genes: peg_292

7. Dihydrofolate:NADP+ oxidoreductase (rxn01602), EC 1.5.1.3
   NADP + Dihydrofolate <-> Folate + NADPH + H+  (cytosol)
   Genes: peg_292

Genes: peg_16, peg_872, peg_1760, peg_292